A KEGG organism pathway
Organism: Saccharolobus islandicus M.16.27 (Prokaryotes > Archaea > Thermoproteota > Saccharolobus)
The steps and any description are KEGG's general ones. This genome's genes are matched to them by orthology.

[Reaction sequence 1 (genes listed for only part of it)]
1) Pyruvate => (R)-2-Methylmalate. Reaction R07399. No gene is listed for this step.
2) (R)-2-Methylmalate <=> 2-Methylmaleate. (R)-2-Methylmalate <=> 2-Methylmaleate + H2O (R03896, EC 4.2.1.35). Catalysed by 3-isopropylmalate/(R)-2-methylmalate dehydratase large subunit: M1627_0259; 3-isopropylmalate/(R)-2-methylmalate dehydratase small subunit: M1627_0258.
3) 2-Methylmaleate <=> D-erythro-3-Methylmalate. 2-Methylmaleate + H2O <=> D-erythro-3-Methylmalate (R03898, EC 4.2.1.35). Catalysed by 3-isopropylmalate/(R)-2-methylmalate dehydratase large subunit: M1627_0259; 3-isopropylmalate/(R)-2-methylmalate dehydratase small subunit: M1627_0258.
4) D-erythro-3-Methylmalate <=> 2-Oxobutanoate. 2-Oxobutanoate + CO2 + NADH + H+ <=> D-erythro-3-Methylmalate + NAD+ (R00994, EC 1.1.1.85). Catalysed by 3-isopropylmalate dehydrogenase: M1627_1467.

[Further reactions]
Pyruvate => (S)-2-Acetolactate. (S)-2-Acetolactate + CO2 <=> 2 Pyruvate (R00226, EC 2.2.1.6). Catalysed by acetolactate synthase I/II/III large subunit: M1627_1669, M1627_2230.
Itaconate <=> Itaconyl-CoA. ATP + Itaconate + CoA <=> ADP + Orthophosphate + Itaconyl-CoA (R02404, EC 6.2.1.5). Catalysed by succinyl-CoA synthetase alpha subunit: M1627_0276; succinyl-CoA synthetase beta subunit: M1627_0275.

This pathway is C5-Branched dibasic acid metabolism - Saccharolobus islandicus M.16.27.
KEGG pathway sim00660
Class: Metabolism > Carbohydrate metabolism
